Organism: Bos taurus
Category: Metabolite Pathway / Metabolic

Summary
A triglyceride (TG, triacylglycerol, TAG, or triacylglyceride) is an ester derived from glycerol and three fatty acids. Triglycerides are the main constituents of body fat in humans and other animals, as well as vegetable fat. They are also present in the blood to enable the bidirectional transference of adipose fat and blood glucose from the liver, and are a major component of human skin oils (Wikipedia). De novo biosynthesis of triglycerides is also known as the phosphatidic acid pathway, and it is mainly associated with the liver and adipose tissue. All membrane-localized enzymes are coloured dark green in the image. First, dihydroxyacetone phosphate (or glycerone phosphate) from glycolysis is used by the cytosolic enzyme glycerol-3-phosphate dehydrogenase [NAD(+)] to synthesize sn-glycerol 3-phosphate. Second, the mitochondrial outer membrane enzyme glycerol-3-phosphate acyltransferase esterifies an acyl-group to the sn-1 position of sn-glycerol 3-phosphate to form 1-acyl-sn-glycerol 3-phosphate (lysophosphatidic acid or LPA). The next three steps are localized to the endoplasmic reticulum membrane. The enzyme 1-acyl-sn-glycerol-3-phosphate acyltransferase converts LPA into phosphatidic acid (1,2-diacyl-sn-glycerol 3-phosphate) by esterifying an acyl-group to the sn-2 position of the glycerol backbone. Next, magnesium-dependent phosphatidate phosphatase catalyzes the conversion of phosphatidic acid into diacylglycerol. Last, the enzyme diacylglycerol O-acyltransferase synthesizes triacylglycerol from diacylglycerol and a fatty acyl-CoA.

Reactions
1. NADH + Dihydroxyacetone phosphate + Hydrogen Ion => NAD + Glycerol 3-phosphate; enzyme: Glycerol-3-phosphate dehydrogenase [NAD(+)], cytoplasmic (GPD1)
2. Linoleoyl-CoA + Glycerol 3-phosphate => Coenzyme A + LPA(18:2(9Z,12Z)/0:0); enzyme: Dihydroxyacetone phosphate acyltransferase (GNPAT)
3. Transport: LPA(18:2(9Z,12Z)/0:0) [Mitochondrial Outer Membrane] => LPA(18:2(9Z,12Z)/0:0) [Endoplasmic Reticulum Membrane]
4. alpha-Linolenoyl-CoA + LPA(18:2(9Z,12Z)/0:0) => Coenzyme A + PA(18:2(9Z,12Z)/18:3(9Z,12Z,15Z)); enzyme: 1-acyl-sn-glycerol-3-phosphate acyltransferase alpha (AGPAT1)
5. PA(18:2(9Z,12Z)/18:3(9Z,12Z,15Z)) + Water => DG(18:2(9Z,12Z)/18:3(9Z,12Z,15Z)/0:0) + Phosphate; enzyme: Lipin 1 (LPIN1)
6. Tetracosanoyl-CoA + DG(18:2(9Z,12Z)/18:3(9Z,12Z,15Z)/0:0) => Coenzyme A + TG(18:2(9Z,12Z)/18:3(9Z,12Z,15Z)/24:0); enzyme: Diacylglycerol O-acyltransferase 1 (DGAT1)

Linked pathways
Glycolysis via Dihydroxyacetone phosphate

Proteins
Glycerol-3-phosphate dehydrogenase [NAD(+)], cytoplasmic (GPD1, Q5EA88); Dihydroxyacetone phosphate acyltransferase (GNPAT, A4IF87); Lipin 1 (LPIN1, E1BPE8); Diacylglycerol O-acyltransferase 1 (DGAT1, Q8MK44); 1-acyl-sn-glycerol-3-phosphate acyltransferase alpha (AGPAT1, Q95JH2)

Metabolites
Coenzyme A; DG(18:2(9Z,12Z)/18:3(9Z,12Z,15Z)/0:0); Dihydroxyacetone phosphate; Glycerol 3-phosphate; Hydrogen Ion; LPA(18:2(9Z,12Z)/0:0); Linoleoyl-CoA; NAD; NADH; PA(18:2(9Z,12Z)/18:3(9Z,12Z,15Z)); Phosphate; TG(18:2(9Z,12Z)/18:3(9Z,12Z,15Z)/24:0); Tetracosanoyl-CoA; Water; alpha-Linolenoyl-CoA

References
PMID 8944226, PMID 16305752, PMID 11860120, PMID 19393038, PMID 11827942, PMID 12077321

Pathway: De Novo Triacylglycerol Biosynthesis TG(18:2(9Z,12Z)/18:3(9Z,12Z,15Z)/24:0) (SMP0075438, PW076454)